One subsystem of AGORA2 Escherichia coli DEC6B, a genome-scale metabolic model of Escherichia coli DEC6B, version 2.01: 184 reactions and 3 genes.

reaction | equation | compartment | EC | gene rule | PMID
1-hydroxy S-ibuprofen beta-glucuronidase | 1-hydroxy S-ibuprofen-glucuronide + Water -> 1-hydroxy S-ibuprofen + D-glucuronate + proton | cytosol | - | 868161.3.2163_56.peg | -
1-OH-midazolam-glucuronide beta-glucuronidase | 1-OH-midazolam-glucuronide + Water -> 1-OH-midazolam + D-glucuronate | cytosol | - | 868161.3.2163_56.peg | -
2-hydroxy-atorvastatin-acyl-glucuronide beta-glucuronidase | 2-hydroxy-atorvastatin-acyl-glucuronide + Water -> 2-hydroxy-atorvastatin-acid / ortho-hydroxy-atorvastatin acid + D-glucuronate + proton | cytosol | - | 868161.3.2163_56.peg | -
2-hydroxy-atorvastatin-lactone-glucuronide beta-glucuronidase | 2-hydroxy-atorvastatin-lactone-glucuronide + Water -> 2-hydroxy-atorvastatin-lactone / ortho-hydroxy-atorvastatin lactone + D-glucuronate | cytosol | - | 868161.3.2163_56.peg | -
2-hydroxy-S-ibuprofen beta-glucuronidase | 2-hydroxy S-ibuprofen-glucuronide + Water -> 2-hydroxy-S-ibuprofen + D-glucuronate + proton | cytosol | - | 868161.3.2163_56.peg | -
2-Hydroxy Carbamazepine Glucuronide beta-glucuronidase | 2-Hydroxy Carbamazepine Glucuronide + Water -> 2-Hydroxycarbamazepine + D-glucuronate | cytosol | - | 868161.3.2163_56.peg | -
2-Hydroxymetronidazole Glucuronide beta-glucuronidase | 2-Hydroxymetronidazole Glucuronide + Water -> 2-Hydroxymetronidazole + D-glucuronate | cytosol | - | 868161.3.2163_56.peg | -
3-hydroxy S-ibuprofen beta-glucuronidase | 3-hydroxy S-ibuprofen-glucuronide + Water -> 3-hydroxy S-ibuprofen + D-glucuronate + proton | cytosol | - | 868161.3.2163_56.peg | -
3-Hydroxy Carbamazepine Glucuronide beta-glucuronidase | 3-Hydroxy Carbamazepine Glucuronide + Water -> 3-Hydroxycarbamazepine + D-glucuronate | cytosol | - | 868161.3.2163_56.peg | -
3-Hydroxydesloratadine Glucuronide beta-glucuronidase | 3-Hydroxydesloratadine Glucuronide + Water -> 3-Hydroxydesloratadine + D-glucuronate | cytosol | - | 868161.3.2163_56.peg | -
3-Hydroxy N-Desethylamiodarone Glucuronide (3-Hydroxy_MDEA_Glc) (M15) beta-glucuronidase | 3-Hydroxy N-Desethylamiodarone Glucuronide (3-Hydroxy_MDEA_Glc) (M15) + Water -> 3-Hydroxy N-Desethylamiodarone (3-Hydroxy_MDEA) (M8) + D-glucuronate | cytosol | - | 868161.3.2163_56.peg | -
3-Hydroxymorphinan O-Glucuronide beta-glucuronidase | 3-Hydroxymorphinan O-Glucuronide + Water -> 3-Hydroxymorphinan + D-glucuronate | cytosol | - | 868161.3.2163_56.peg | -
4-Dehydroxytempol 1-O-Glucuronide beta-glucuronidase | 4-Dehydroxytempol 1-O-Glucuronide + Water -> 4-Dehydroxytempol + D-glucuronate + proton | cytosol | - | 868161.3.2163_56.peg | -
4-OH-midazolam-glucuronide beta-glucuronidase | 4-OH-midazolam-glucuronide + Water -> 4-OH-midazolam + D-glucuronate | cytosol | - | 868161.3.2163_56.peg | -
4-Hydroxydiclofenac Glucuronide beta-glucuronidase | 4-Hydroxydiclofenac Glucuronide + Water -> 4-Hydroxydiclofenac + D-glucuronate + proton | cytosol | - | 868161.3.2163_56.peg | -
4-Hydroxybenzyl Ketoprofen Glucuronide beta-glucuronidase | 4-Hydroxybenzyl Ketoprofen Glucuronide + Water -> 4-Hydroxybenzyl Ketoprofen + D-glucuronate + proton | cytosol | - | 868161.3.2163_56.peg | -
4-Hydroxy Levamisole Glucuronide beta-glucuronidase | 4-Hydroxy Levamisole Glucuronide + Water -> 4-Hydroxy Levamisole (M1) + D-glucuronate | cytosol | - | 868161.3.2163_56.peg | -
4-Hydroxymethamphetamine Glucuronide beta-glucuronidase | 4-Hydroxymethamphetamine Glucuronide + Water -> 4-Hydroxymethamphetamine + D-glucuronate + proton | cytosol | - | 868161.3.2163_56.peg | -
4-Hydroxypropranolol Glucuronide beta-glucuronidase | 4-Hydroxypropranolol Glucuronide + Water -> 4-Hydroxypropanolol + D-glucuronate | cytosol | - | 868161.3.2163_56.peg | -
4-Hydroxy Triazolam Glucuronide beta-glucuronidase | 4-Hydroxy Triazolam Glucuronide + Water -> 4-Hydroxytriazolam + D-glucuronate | cytosol | - | 868161.3.2163_56.peg | -
4-Hydroxyvoriconazole Glucuronide beta-glucuronidase | 4-Hydroxyvoriconazole Glucuronide + Water -> 4-Hydroxyvoriconazole + D-glucuronate + proton | cytosol | - | 868161.3.2163_56.peg | -
5-hydroxy-fluvastatin-glucuronide beta-glucuronidase | 5-hydroxy-fluvastatin-glucuronide + Water -> 5-hydroxy-fluvastatin + D-glucuronate | cytosol | - | 868161.3.2163_56.peg | -
5-Hydroxy-Sulfapyridine-O-Glucuronide beta-glucuronidase | 5-Hydroxy-Sulfapyridine-O-Glucuronide + Water -> 5-Hydroxy-Sulfapyridine + D-glucuronate + proton | cytosol | - | 868161.3.2163_56.peg | -
6-beta-OH-gliclazide-glucuronide beta-glucuronidase | 6-beta-OH-gliclazide-glucuronide + Water -> 6-beta-OH-gliclazide + D-glucuronate | cytosol | - | 868161.3.2163_56.peg | -
6-hydroxy-fluvastatin-glucuronide beta-glucuronidase | 6-hydroxy-fluvastatin-glucuronide + Water -> 6-hydroxy-fluvastatin + D-glucuronate | cytosol | - | 868161.3.2163_56.peg | -
7-beta-OH-gliclazide beta-glucuronidase | 7-beta-OH-gliclazide-glucuronide + Water -> 7-beta-OH-gliclazide + D-glucuronate | cytosol | - | 868161.3.2163_56.peg | -
7-hydroxy-Efavirenz Glucuronide beta-glucuronidase | 7-hydroxy-Efavirenz Glucuronide + Water -> 7-hydroxy-Efavirenz + D-glucuronate + proton | cytosol | - | 868161.3.2163_56.peg | -
8 14-Dihydroxyefavirenz Glucuronide beta-glucuronidase | 8,14-Dihydroxyefavirenz Glucuronide + Water -> 8,14-Dihydroxyefavirenz + D-glucuronate + proton | cytosol | - | 868161.3.2163_56.peg | -
8-hydroxy-Efavirenz Glucuronide beta-glucuronidase | 8-hydroxy-Efavirenz Glucuronide + Water -> 8-hydroxy-Efavirenz + D-glucuronate + proton | cytosol | - | 868161.3.2163_56.peg | -
5-aminosalicylic acid acetylation | 5-Aminosalicylic Acid (Mesalamine) + Acetyl-CoA -> N-Acetyl-5-Aminosalicylic Acid + Coenzyme A | cytosol | - | 868161.3.1988_48.peg | -
Acetaminophen glucuronide beta-glucuronidase | Acetaminophen glucuronide + Water -> acetaminophen/ paracetamol + D-glucuronate | cytosol | - | 868161.3.2163_56.peg | -
Acetaminophen Glucuronide beta-glucuronidase | Acetaminophen Glucuronide + Water -> acetaminophen/ paracetamol + D-glucuronate | cytosol | - | 868161.3.2163_56.peg | -
Acetyl 4-Aminobenzoylglycine Glucuronide beta-glucuronidase | Acetyl 4-Aminobenzoylglycine Glucuronide + Water -> Acetyl 4-Aminobenzoylglycine + D-glucuronate | cytosol | - | 868161.3.2163_56.peg | -
Glycerone Phosphate Phosphohydrolase (Fostamatinib), periplasmatic | O2 [periplasm] + R788 (Fostamatinib) [periplasm] -> Carbon dioxide [periplasm] + proton [cytosol] + hydrogenphosphate [cytosol] + R406 [periplasm] | several | - | - | -
4-Hydroxyalprazolam Glucuronide beta-glucuronidase | 4-Hydroxyalprazolam Glucuronide + Water -> 4-Hydroxyalprazolam + D-glucuronate | cytosol | - | 868161.3.2163_56.peg | -
Alpha-Hydroxyalprazolam Glucuronide beta-glucuronidase | Alpha-Hydroxyalprazolam Glucuronide + Water -> Alpha-Hydroxyalprazolam + D-glucuronate | cytosol | - | 868161.3.2163_56.peg | -
Desmethylalfentanil Glucuronide (AM14 Glucuronide) beta-glucuronidase | Desmethylalfentanil Glucuronide (AM14 Glucuronide) + Water -> Desmethylalfentanil (AM14) + D-glucuronate + proton | cytosol | - | 868161.3.2163_56.peg | -
AM1c-glucuronide (cyclosporine) beta-glucuronidase | AM1c-glucuronide (cyclosporine) + Water -> AM1c (cyclosporine) + D-glucuronate | cytosol | - | 868161.3.2163_56.peg | -
N-(4-Hydroxyphenyl)Propanamide Glucuronide (AM5 Glucuronide) beta-glucuronidase | N-(4-Hydroxyphenyl)Propanamide Glucuronide (AM5 Glucuronide) + Water -> N-(4-Hydroxyphenyl)Propanamide (AM5) + D-glucuronate + proton | cytosol | - | 868161.3.2163_56.peg | -
Desmethylnoralfentanil Glucuronide (AM6 Glucuronide) beta-glucuronidase | Desmethylnoralfentanil Glucuronide (AM6 Glucuronide) + Water -> Desmethylnoralfentanil (AM6) + D-glucuronate + proton | cytosol | - | 868161.3.2163_56.peg | -
Carboxylamiodarone Glucuronide (M19) beta-glucuronidase | Carboxylamiodarone Glucuronide (M19) + Water -> Carboxylamiodarone (M12) + D-glucuronate + proton | cytosol | - | 868161.3.2163_56.peg | -
Amiodarone Glucuronide (M16) beta-glucuronidase | Amiodarone Glucuronide (M16) + Water -> Amiodarone + D-glucuronate + proton | cytosol | - | 868161.3.2163_56.peg | -
Amantadine M6 Glucuronide beta-glucuronidase | Amantadine M6 Glucuronide + Water -> Oxidation Product Of M3 M6 + D-glucuronate | cytosol | - | 868161.3.2163_56.peg | -
4-Aminobenzoylglycine Glucuronide beta-glucuronidase | 4-Aminobenzoylglycine Glucuronide + Water -> 4-Aminobenzoylglycine + D-glucuronate | cytosol | - | 868161.3.2163_56.peg | -
atorvastatin-acyl-glucuronide / G2 beta-glucuronidase | atorvastatin-acyl-glucuronide / G2 -> atorvastatin-lactone + D-glucuronate | cytosol | - | 868161.3.2163_56.peg | -
atorvastatin-ether-glucuronide -G1 beta-glucuronidase | atorvastatin-ether-glucuronide -G1 + 2 Water -> atorvastatin-acid + 2 D-glucuronate | cytosol | - | 868161.3.2163_56.peg | -
atorvastatin-lactone-ether-glucuronide / G3 beta-glucuronidase | atorvastatin-lactone-ether-glucuronide / G3 + Water -> atorvastatin-lactone + D-glucuronate | cytosol | - | 868161.3.2163_56.peg | -
Bis-(P-Hydroxy-Phenyl)-Pyridyl-2-Methane Glucuronide beta-glucuronidase | Bis-(P-Hydroxy-Phenyl)-Pyridyl-2-Methane Glucuronide + Water -> (Bis-(P-Hydroxyphenyl)-Pyridyl-2-Methane + D-glucuronate + proton | cytosol | - | 868161.3.2163_56.peg | -
BILR M10 beta-glucuronidase | BILR M10 + Water -> BILR 355 + D-glucuronate + proton | cytosol | - | 868161.3.2163_56.peg | -
BILR M12 beta-glucuronidase | BILR M12 + Water -> BILR M7 + D-glucuronate + proton | cytosol | - | 868161.3.2163_56.peg | -
BILR M15 beta-glucuronidase | BILR M15 + Water -> BILR M14 + D-glucuronate + proton | cytosol | - | 868161.3.2163_56.peg | -
BILR M16 beta-glucuronidase | BILR M16 + Water -> BILR 355 + D-glucuronate + proton | cytosol | - | 868161.3.2163_56.peg | -
Bosentan Glucuronide beta-glucuronidase | Bosentan Glucuronide + Water -> Bosentan + D-glucuronate + proton | cytosol | - | 868161.3.2163_56.peg | -
Benzoic Acid Glucuronide beta-glucuronidase | Benzoic Acid Glucuronide + Water -> benzoate + D-glucuronate + proton | cytosol | - | 868161.3.2163_56.peg | -
Chloramphenicol Microbiota nitroreduction, periplasmatic | Chloramphenicol [periplasm] + proton [cytosol] + Nicotinamide adenine dinucleotide phosphate - reduced [cytosol] <-> Water [cytosol] + Nicotinamide adenine dinucleotide phosphate [cytosol] + Nitrosochloramphenicol [periplasm] | several | - | - | -
S-carboxy ibuprofen beta-glucuronidase | S-carboxy ibuprofen glucuronide + Water -> S-carboxy ibuprofen + D-glucuronate + proton | cytosol | - | 868161.3.2163_56.peg | -
Carbamazepine Glucuronide beta-glucuronidase | Carbamazepine Glucuronide + Water -> Carbamazepine + D-glucuronate | cytosol | - | 868161.3.2163_56.peg | -
Cytochrome Cbb3 oxidase (Ubiquinol), periplasmatic | 4 proton [cytosol] + 0.5 O2 [cytosol] + Ubiquinol-8 [cytosol] -> Water [cytosol] + 4 proton [periplasm] + Ubiquinone-8 [cytosol] | several | - | - | -
CD6168 Glucuronide beta-glucuronidase | CD6168 Glucuronide + Water -> CD6168 + D-glucuronate + 2 proton | cytosol | - | 868161.3.2163_56.peg | -
Chloramphenicol 3-Glucuronide beta-glucuronidase | Chloramphenicol 3-Glucuronide + Water -> Chloramphenicol + D-glucuronate | cytosol | - | 868161.3.2163_56.peg | -
Carboxycelecoxib Glucuronide beta-glucuronidase | Carboxycelecoxib Glucuronide + Water -> Carboxycelecoxib + D-glucuronate + proton | cytosol | - | 868161.3.2163_56.peg | -
Celecoxib Glucuronide beta-glucuronidase | Celecoxib Glucuronide + Water -> Celecoxib + D-glucuronate | cytosol | - | 868161.3.2163_56.peg | -
Clopidogrel Acyl-Beta-D-Glucuronide beta-glucuronidase | Clopidogrel Acyl-Beta-D-Glucuronide + Water -> Clopidogrel Carboxylic Acid + D-glucuronate | cytosol | - | 868161.3.2163_56.peg | -
cerivastatin-M1-glucuronide beta-glucuronidase | cerivastatin-M1-glucuronide + Water -> cerivastatin-M1 + D-glucuronate | cytosol | - | 868161.3.2163_56.peg | -
cerivastatin-M23-glucuronide beta-glucuronidase | cerivastatin-M23-glucuronide + Water -> cerivastatin-M23 + D-glucuronate | cytosol | - | 868161.3.2163_56.peg | -
Clonazepam Microbiota nitroreduction, periplasmatic | Clonazepam [periplasm] + 3 proton [cytosol] + 3 Nicotinamide adenine dinucleotide phosphate - reduced [cytosol] <-> 7-Aminoclonazepam [periplasm] + 2 Water [cytosol] + 3 Nicotinamide adenine dinucleotide phosphate [cytosol] | several | - | - | -
Deaminated Amiodarone Glucuronide (M14) beta-glucuronidase | Deaminated Amiodarone Glucuronide (M14) + Water -> Deaminated Amiodarone (M5) + D-glucuronate | cytosol | - | 868161.3.2163_56.peg | -
Diclofenac Acyl Glucuronide beta-glucuronidase | Diclofenac Acyl Glucuronide + Water -> Diclofenac + D-glucuronate + proton | cytosol | - | 868161.3.2163_56.peg | -
Di-N-Desethylamiodarone Glucuronide Conjugate (DDEA_Glc) beta-glucuronidase | Di-N-Desethylamiodarone Glucuronide Conjugate (DDEA_Glc) + Water -> Di-N-Desethylamiodarone (DDEA) + D-glucuronate | cytosol | - | 868161.3.2163_56.peg | -
Desmethylastemozole Glucuronide beta-glucuronidase | Desmethylastemozole Glucuronide + Water -> Desmethylastemizole + D-glucuronate | cytosol | - | 868161.3.2163_56.peg | -
Digoxin 16-Glucuronide beta-glucuronidase | Digoxin 16-Glucuronide + Water -> Digoxin + D-glucuronate + proton | cytosol | - | 868161.3.2163_56.peg | -
Deleobuvir Glucuronide beta-glucuronidase | Deleobuvir Glucuronide + Water -> Deleobuvir + D-glucuronate + 2 proton | cytosol | - | 868161.3.2163_56.peg | -
Donepezil Metabolite M11 beta-glucuronidase | Donepezil Metabolite M11 + Water -> 6-O-Desmethyldonepezil + D-glucuronate | cytosol | - | 868161.3.2163_56.peg | -
Donepezil Metabolite M12 beta-glucuronidase | Donepezil Metabolite M12 + Water -> 5-O-Desmethyl Donepezil + D-glucuronate | cytosol | - | 868161.3.2163_56.peg | -
Donepezil Metabolite M13 beta-glucuronidase | Donepezil Metabolite M13 + Water -> Donepezil Metabolite M9 + D-glucuronate | cytosol | - | 868161.3.2163_56.peg | -
Donepezil Metabolite M14 beta-glucuronidase | Donepezil Metabolite M14 + Water -> Donepezil Metabolite M9 + D-glucuronate | cytosol | - | 868161.3.2163_56.peg | -
Etravarine Dihydroxylated Glucuronide beta-glucuronidase | Etravarine Dihydroxylated Glucuronide + Water -> Etravarine Dihydroxylated (M4, M5, M6) + D-glucuronate + proton | cytosol | - | 868161.3.2163_56.peg | -
Dihydroxyvoriconazole Glucuronide beta-glucuronidase | Dihydroxyvoriconazole Glucuronide + Water -> Dihydroxyvoriconazole + D-glucuronate + proton | cytosol | - | 868161.3.2163_56.peg | -
Dextrorphan O-Glucuronide beta-glucuronidase | Dextrorphan O-Glucuronide + Water -> Dextrorphan + D-glucuronate + proton | cytosol | - | 868161.3.2163_56.peg | -
Efavirenz Glucuronide beta-glucuronidase | Efavirenz Glucuronide + Water -> Efavirenz + D-glucuronate + proton | cytosol | - | 868161.3.2163_56.peg | -
Eltrombopag Glucuronide (M2) beta-glucuronidase | Eltrombopag Glucuronide (M2) + Water -> Eltrombopag + D-glucuronate + proton | cytosol | - | 868161.3.2163_56.peg | -
Eltrombopag M4 (Glucuronide Conjugate) beta-glucuronidase | Eltrombopag M4 (Glucuronide Conjugate) + Water -> D-glucuronate + proton + Sb_Y (Intermediate Of M4) | cytosol | - | 868161.3.2163_56.peg | -
Estradiol-17-glucuronide beta-glucuronidase | 17beta-estradiol 3-glucosiduronic acid + Water -> Estradiol c + D-glucuronate + proton | cytosol | - | 868161.3.2163_56.peg | -
Estriol-16-glucuronide beta-glucuronidase | 16-Glucuronide-estriol + Water -> Estriol c + D-glucuronate + proton | cytosol | - | 868161.3.2163_56.peg | -
Estrone-3-glucuronide beta-glucuronidase | estrone 3-glucosiduronic acid + Water -> Estrone cytosol + D-glucuronate + proton | cytosol | - | 868161.3.2163_56.peg | -
Ezetimibe Glucuronide beta-glucuronidase | Ezetimibe Glucuronide + Water -> Ezetimibe + D-glucuronate | cytosol | - | 868161.3.2163_56.peg | -
Cytosine Deaminase (5-Fluorocytosine) | 5-Fluorocytosine + Water + proton -> 5-Fluorouracil + Ammonium | cytosol | - | 868161.3.468.peg | -
Cytosine Deaminase (5-Fluorocytosine), periplasmatic | 5-Fluorocytosine + Water + proton -> 5-Fluorouracil + Ammonium | periplasm | - | - | -
fluvstatin-glucuronide beta-glucuronidase | fluvstatin-glucuronide + Water -> fluvastatin + D-glucuronate | cytosol | - | 868161.3.2163_56.peg | -
des-isopropyl-dihydro-fluvastatin-tetranor-glucuronide beta-glucuronidase | des-isopropyl-dihydro-fluvastatin-tetranor-glucuronide + Water -> des-isopropyl-dihydro-fluvastatin-tetranor + D-glucuronate | cytosol | - | 868161.3.2163_56.peg | -
Galantamine Glucuronide beta-glucuronidase | Galantamine Glucuronide + Water -> D-glucuronate + Galantamine | cytosol | - | 868161.3.2163_56.peg | -
Gemfibrozil 1-O-Beta-Glucuronide beta-glucuronidase | Gemfibrozil 1-O-Beta-Glucuronide + Water -> D-glucuronate + Gemfibrozil + proton | cytosol | - | 868161.3.2163_56.peg | -
M3 Glucuronide beta-glucuronidase | M3 Glucuronide + Water -> D-glucuronate + Gemfibrozil M3 (Benzoic Acid Metabolite) + proton | cytosol | - | 868161.3.2163_56.peg | -
M2 Glucuronide beta-glucuronidase | M2 Glucuronide + Water -> D-glucuronate + Gemfibrozil M2 (Benzyl Alcohol Metabolite) + proton | cytosol | - | 868161.3.2163_56.peg | -
M1 Glucuronide beta-glucuronidase | M1 Glucuronide + Water -> D-glucuronate + Gemfibrozil M1 (4-Ring Hydroxylated Metabolite) + proton | cytosol | - | 868161.3.2163_56.peg | -
glucuronide-thiomethyl-acetaminophen conjugate beta-glucuronidase | glucuronide-thiomethyl-acetaminophen conjugate + Water -> D-glucuronate + thiomethyl-conjugate-acetaminophen | cytosol | - | 868161.3.2163_56.peg | -
H+/K+ Gastric/Non-Gastric P-ATPase And ABC ATPase, periplasmatic | ATP [cytosol] + Water [cytosol] + potassium [periplasm] -> ADP [cytosol] + proton [periplasm] + potassium [cytosol] + hydrogenphosphate [cytosol] | several | 3.6.3.10, 3.6.3.12 | - | -
Hesperetin 3 7-Diglucuronide beta-glucuronidase | Water + Hesperetin 3,7-Diglucuronide -> D-glucuronate + Hesperetin 7-O-Glucuronide (Aglycone Of Hesperidin) | cytosol | - | 868161.3.2163_56.peg | -
Hesperetin 7-O-Glucuronide (Aglycone Of Hesperidin) beta-glucuronidase | Water + Hesperetin 7-O-Glucuronide (Aglycone Of Hesperidin) -> D-glucuronate + Hesperetin | cytosol | - | 868161.3.2163_56.peg | -
Hesperetin 3 7-Diglucuronide beta-glucuronidase | Water + Hesperetin 3,7-Diglucuronide -> D-glucuronate + Hesperetin 3-O-Glucuronide (Aglycone Of Hesperidin) | cytosol | - | 868161.3.2163_56.peg | -
Hesperetin 3-O-Glucuronide (Aglycone Of Hesperidin) beta-glucuronidase | Water + Hesperetin 3-O-Glucuronide (Aglycone Of Hesperidin) -> D-glucuronate + Hesperetin | cytosol | - | 868161.3.2163_56.peg | -
Hesperetin 3-O-Glucuronide 7-Sulfate beta-glucuronidase | Water + Hesperetin 3-O-Glucuronide 7-Sulfate -> D-glucuronate + proton + Hesperetin 7-O-Sulfate | cytosol | - | 868161.3.2163_56.peg | -
Hesperetin 7-O-Glucuronide 3-Sulfate beta-glucuronidase | Water + Hesperetin 7-O-Glucuronide 3-Sulfate -> D-glucuronate + proton + Hesperetin 3-O-Sulfate | cytosol | - | 868161.3.2163_56.peg | -
ibuprofen acyl glucuronide beta-glucuronidase | Water + ibuprofen acyl glucuronide -> D-glucuronate + proton + ibuprofen-S | cytosol | - | 868161.3.2163_56.peg | -
Indomethacin Glucuronide beta-glucuronidase | Water + Indomethacin Glucuronide -> D-glucuronate + proton + Indomethacin | cytosol | - | 868161.3.2163_56.peg | -
Indanyl Glucuronide M1 beta-glucuronidase | Water + Indanyl Glucuronide M1 -> D-glucuronate + proton + Indinavir | cytosol | - | 868161.3.2163_56.peg | -
5-aminosalicylic acid acetylation | Acetyl-CoA + Isoniazid <-> N-Acetylisoniazid + Coenzyme A | cytosol | - | 868161.3.1988_48.peg | -
Isosorbide 5-Mononitrate 2-Beta-D-Glucuronide beta-glucuronidase | Water + Isosorbide 5-Mononitrate 2-Beta-D-Glucuronide -> D-glucuronate + Isosorbide 5-Mononitrate | cytosol | - | 868161.3.2163_56.peg | -
Ketoprofen Glucuronide beta-glucuronidase | Water + Ketoprofen Glucuronide -> D-glucuronate + proton + Ketoprofen (2-(3-Benzoylphenyl)Propionic Acid) | cytosol | - | 868161.3.2163_56.peg | -
Losartan-N1-glucuronide beta-glucuronidase | Water + Losartan-N1-glucuronide -> D-glucuronate + proton + Losartan | cytosol | - | 868161.3.2163_56.peg | -
Losartan-M4 (glucuronide derivative) beta-glucuronidase | Water + Losartan-M4 (glucuronide derivative) -> D-glucuronate + proton + Losartan-E3174/ losartan-M6 | cytosol | - | 868161.3.2163_56.peg | -
Losartan-N2-glucuronide / Losartan-M7 beta-glucuronidase | Water + Losartan-N2-glucuronide / Losartan-M7 -> D-glucuronate + proton + Losartan | cytosol | - | 868161.3.2163_56.peg | -
Midazolam-glucuronide beta-glucuronidase | Water + Midazolam-Glucuronide -> D-glucuronate + proton + Midazolam | cytosol | - | 868161.3.2163_56.peg | -
Midazolam Glucuronide beta-glucuronidase | Water + Midazolam Glucuronide -> D-glucuronate + Midazolam | cytosol | - | 868161.3.2163_56.peg | -
Misonidazole Glucuronide beta-glucuronidase | Water + Misonidazole Glucuronide -> D-glucuronate + Misonidazole | cytosol | - | 868161.3.2163_56.peg | -
Morphine 3-Glucuronide beta-glucuronidase | Water + Morphine 3-Glucuronide -> D-glucuronate + proton + Morphine | cytosol | - | 868161.3.2163_56.peg | -
Morphine 6-Glucuronide beta-glucuronidase | Water + Morphine 6-Glucuronide -> D-glucuronate + proton + Morphine | cytosol | - | 868161.3.2163_56.peg | -
Metronidazole Beta-D-Glucuronide beta-glucuronidase | Water + Metronidazole Beta-D-Glucuronide -> D-glucuronate + Metronidazole | cytosol | - | 868161.3.2163_56.peg | -
Nisoldipine (M5) Glucuronide beta-glucuronidase | Water + Nisoldipine (M5) Glucuronide -> D-glucuronate + proton + Nisoldipine (M5) | cytosol | - | 868161.3.2163_56.peg | -
Norverapamil Glucuronide beta-glucuronidase | Water + proton + Norverapamil Glucuronide -> D-glucuronate + Norverapamil | cytosol | - | 868161.3.2163_56.peg | -
beta-glucuronidase reaction product export Norverapamil, periplasmatic | Norverapamil [cytosol] -> Norverapamil [periplasm] | several | - | - | -
Nitrazepam Microbiota nitroreduction, periplasmatic | 3 proton [periplasm] + 3 Nicotinamide adenine dinucleotide phosphate - reduced [cytosol] + Nitrazepam, Benzalin, Neozepam [periplasm] <-> 7-Amino Nitrozepam [periplasm] + 2 Water [periplasm] + 3 Nicotinamide adenine dinucleotide phosphate [cytosol] | several | - | - | -
N-Hydroxylated Phenacetin Glucuronide beta-glucuronidase | N-Hydroxylated Phenacetin Glucuronide + Water -> N-Hydroxylated Phenacetin + D-glucuronate | cytosol | - | 868161.3.2163_56.peg | -
O-Desmethylepigalantamine Glucuronide beta-glucuronidase | Water + O-Desmethylepigalantamine Glucuronide -> D-glucuronate + O-Desmethylepigalantamine | cytosol | - | 868161.3.2163_56.peg | -
O-Desmethylgalantamine Glucuronide beta-glucuronidase | Water + O-Desmethylgalantamine Glucuronide -> D-glucuronate + O-Desmethylgalantamine | cytosol | - | 868161.3.2163_56.peg | -
Etravarine Monohydroxylated Glucuronide (M7) beta-glucuronidase | Water + Etravarine Monohydroxylated Glucuronide (M7) -> D-glucuronate + proton + Etravarine Monohydroxylated (M1, M2, M3) | cytosol | - | 868161.3.2163_56.peg | -
Phenobarbital O-Glucuronide beta-glucuronidase | Water + Phenobarbital O-Glucuronide -> D-glucuronate + P-Hydroxyphenobarbital | cytosol | - | 868161.3.2163_56.peg | -
3-(3-Hydroxyphenyl)Propionate Glucuronide beta-glucuronidase | Water + 3-(3-Hydroxyphenyl)Propionate Glucuronide -> D-glucuronate + p-hydroxyphenylpropionic acid | cytosol | - | 868161.3.2163_56.peg | -
Phenacetin Glucuronide beta-glucuronidase | Water + Phenacetin Glucuronide -> N-Hydroxylated Phenacetin + D-glucuronate | cytosol | - | 868161.3.2163_56.peg | -
Probenecid Acyl Beta-D-Glucuronide beta-glucuronidase | Water + Probenecid Acyl Beta-D-Glucuronide -> D-glucuronate + proton + Probenecid | cytosol | - | 868161.3.2163_56.peg | -
Prontosil Glucuronide beta-glucuronidase | Water + Prontosil Glucuronide -> D-glucuronate + Prontosil | cytosol | - | 868161.3.2163_56.peg | -
Propranolol Glucuronide beta-glucuronidase | Water + Propranolol Glucuronide -> D-glucuronate + Propranolol | cytosol | - | 868161.3.2163_56.peg | -
Paroxetine Mii Glucuronide beta-glucuronidase | Water + Paroxetine Mii Glucuronide -> D-glucuronate + proton + Paroxetine Mii | cytosol | - | 868161.3.2163_56.peg | -
Paroxetine Mi Glucuronide beta-glucuronidase | Water + Paroxetine Mi Glucuronide -> D-glucuronate + proton + Paroxetine Mi | cytosol | - | 868161.3.2163_56.peg | -
pitavastatin-glucuronide beta-glucuronidase | 2 Water + pitavastatin-glucuronide -> 2 D-glucuronate + 2 proton + pitavastatin | cytosol | - | 868161.3.2163_56.peg | -
pravastatin glucuronide beta-glucuronidase | Water + pravastatin glucuronide -> D-glucuronate + pravastatin | cytosol | - | 868161.3.2163_56.peg | -
Lactam N-Glucuronide Of R406 beta-glucuronidase | Water + Lactam N-Glucuronide Of R406 -> D-glucuronate + proton + R406 | cytosol | - | 868161.3.2163_56.peg | -
Glucuronide R529 beta-glucuronidase | Water + Glucuronide R529 -> D-glucuronate + proton + R529 | cytosol | - | 868161.3.2163_56.peg | -
Regorafenib-glucuronide beta-glucuronidase | Water + regorafenib-N-ß-glucuronide -> D-glucuronate + proton + Regorafenib | cytosol | - | 868161.3.2163_56.peg | -
Repaglinide Acyl-Beta-D-Glucuronide beta-glucuronidase | Water + Repaglinide Acyl-Beta-D-Glucuronide -> D-glucuronate + proton + Repaglinide | cytosol | - | 868161.3.2163_56.peg | -
SKF 104557 Carbamyl Glucuronide beta-glucuronidase | Water + SKF 104557 Carbamyl Glucuronide -> Carbon dioxide + D-glucuronate + proton + SKF 104557 (N-Despropyl Ropinirole) | cytosol | - | 868161.3.2163_56.peg | -
SKF 96990 Glucuronide beta-glucuronidase | Water + SKF 96990 Glucuronide -> D-glucuronate + SKF 96990 | cytosol | - | 868161.3.2163_56.peg | -
SKF 89124 Glucuronide beta-glucuronidase | Water + SKF 89124 Glucuronide -> D-glucuronate + Hydroxy Ropinirole | cytosol | - | 868161.3.2163_56.peg | -
rosuvastatin-glucuronide beta-glucuronidase | 2 Water + rosuvastatin-glucuronide -> 2 D-glucuronate + 2 proton + rosuvastatin | cytosol | - | 868161.3.2163_56.peg | -
R-6-Hydroxywarfarin Glucuronate beta-glucuronidase | R-6-Hydroxywarfarin Glucuronate + Water -> R-6-Hydroxywarfarin + D-glucuronate + 2 proton | cytosol | - | 868161.3.2163_56.peg | -
R-7-Hydroxy Warfarin Glucuronate beta-glucuronidase | R-7-Hydroxy Warfarin Glucuronate + Water -> R-7-Hydroxywarfarin + D-glucuronate + 2 proton | cytosol | - | 868161.3.2163_56.peg | -
R-8-Hydroxywarfarin Glucuronate beta-glucuronidase | R-8-Hydroxywarfarin Glucuronate + Water -> R-8-Hydroxywarfarin + D-glucuronate + 2 proton | cytosol | - | 868161.3.2163_56.peg | -
SCH 488128 beta-glucuronidase | Water + SCH 488128 -> Ezetimibe + D-glucuronate | cytosol | - | 868161.3.2163_56.peg | -
SCH 57871 Glucuronide beta-glucuronidase | Water + SCH 57871 Glucuronide -> D-glucuronate + SCH 57871 | cytosol | - | 868161.3.2163_56.peg | -
Selenate reductase (2-demethylmenaquinone), periplasmatic | 2-Demethylmenaquinol 8 [cytosol] + selenate [periplasm] -> 2-Demethylmenaquinone 8 [cytosol] + Water [periplasm] + selenite [periplasm] | several | - | - | -
Selenate reductase (Menaquinol), periplasmatic | Menaquinol 8 [cytosol] + selenate [periplasm] -> Water [periplasm] + Menaquinone 8 [cytosol] + selenite [periplasm] | several | - | - | -
Nw 1689 Acyl Glucuronide beta-glucuronidase | Water + Nw 1689 Acyl Glucuronide -> D-glucuronate + proton + Nw 1689 (N-Dealkylated Safinamide) | cytosol | - | 868161.3.2163_56.peg | -
Sulfathiazole Glucuronide beta-glucuronidase | Water + Sulfathiazole Glucuronide -> D-glucuronate + Sulfathiazole | cytosol | - | 868161.3.2163_56.peg | -
simvastatin-acyl-glucuronide beta-glucuronidase | Water + simvastatin-acyl-glucuronide -> D-glucuronate + proton + simvastatin dihydroxy acid form | cytosol | - | 868161.3.2163_56.peg | -
2-Sulfamoylacetylphenol Glucuronide beta-glucuronidase | Water + 2-Sulfamoylacetylphenol Glucuronide -> D-glucuronate + proton + 2-Sulfamoylacetylphenol | cytosol | - | 868161.3.2163_56.peg | -
SN38 glucuronide beta-glucuronidase | Water + SN38 glucuronide -> D-glucuronate + proton + SN-38 | cytosol | - | 868161.3.2163_56.peg | -
Sulfinpyrazone Glucuronide beta-glucuronidase | Water + Sulfinpyrazone Glucuronide -> D-glucuronate + Sulfinpyrazone | cytosol | - | 868161.3.2163_56.peg | -
Sulfinpyrazone Sulfone Glucuronide beta-glucuronidase | Water + Sulfinpyrazone Sulfone Glucuronide -> D-glucuronate + Sulfinpyrazone Sulfone | cytosol | - | 868161.3.2163_56.peg | -
Sitagliptin M3 (Ether Glucuronide Conjugate Of A Hydroxylated Derivative) beta-glucuronidase | Water + Sitagliptin M3 (Ether Glucuronide Conjugate Of A Hydroxylated Derivative) -> D-glucuronate + Sitagliptin | cytosol | - | 868161.3.2163_56.peg | -
Sitagliptin M4 (N-Carbomyl Glucuronide Conjugate) beta-glucuronidase | Water + proton + Sitagliptin M4 (N-Carbomyl Glucuronide Conjugate) -> Carbon dioxide + D-glucuronate + Sitagliptin | cytosol | - | 868161.3.2163_56.peg | -
S-4-Hydroxywarfarin Glucuronate beta-glucuronidase | S-4-Hydroxywarfarin Glucuronate + Water -> S-4-Hydroxywarfarin + D-glucuronate + 2 proton | cytosol | - | 868161.3.2163_56.peg | -
S-6-Hydroxywarfarin Glucuronate beta-glucuronidase | S-6-Hydroxywarfarin Glucuronate + Water -> S-6-Hydroxywarfarin + D-glucuronate + 2 proton | cytosol | - | 868161.3.2163_56.peg | -
N-(2-Methyl-3-Chlorophenyl)-Anthranilic Acid beta-glucuronidase | Water + N-(2-Methyl-3-Chlorophenyl)-Anthranilic Acid -> D-glucuronate + proton + Tolfenamic Acid | cytosol | - | 868161.3.2163_56.peg | -
Troglitazone Glucuronide beta-glucuronidase | Water + Troglitazone Glucuronide -> D-glucuronate + Troglitazone | cytosol | - | 868161.3.2163_56.peg | -
NAD(P) transhydrogenase, periplasmatic | 2 proton [periplasm] + Nicotinamide adenine dinucleotide - reduced [cytosol] + Nicotinamide adenine dinucleotide phosphate [cytosol] -> 2 proton [cytosol] + Nicotinamide adenine dinucleotide [cytosol] + Nicotinamide adenine dinucleotide phosphate - reduced [cytosol] | several | 1.6.1.1 | - | -
N-(2-Hydroxymethyl-3-Chlorophenyl)-Anthranilic Acid beta-glucuronidase | Water + N-(2-Hydroxymethyl-3-Chlorophenyl)-Anthranilic Acid -> D-glucuronate + proton + Tolfenamic Acid 2 | cytosol | - | 868161.3.2163_56.peg | -
N-(2-Hydroxymethyl-3-Chloro-4-Hydroxyphenyl)-Anthranilic Acid beta-glucuronidase | Water + N-(2-Hydroxymethyl-3-Chloro-4-Hydroxyphenyl)-Anthranilic Acid -> D-glucuronate + proton + Tolfenamic Acid 2A | cytosol | - | 868161.3.2163_56.peg | -
N-(2-Formyl-3-Chlorophenyl) Anthranilic Acid beta-glucuronidase | Water + N-(2-Formyl-3-Chlorophenyl) Anthranilic Acid -> D-glucuronate + proton + Tolfenamic Acid 3 | cytosol | - | 868161.3.2163_56.peg | -
Tolfenamic Acid M4A beta-glucuronidase | Water + Tolfenamic Acid M4A -> D-glucuronate + proton + Tolfenamic Acid 1A | cytosol | - | 868161.3.2163_56.peg | -
N-(2-Methyl-3- Chloro-4-Hydroxyphenyl)-Anthranilic Acid beta-glucuronidase | Water + N-(2-Methyl-3- Chloro-4-Hydroxyphenyl)-Anthranilic Acid -> D-glucuronate + proton + Tolfenamic Acid 1A | cytosol | - | 868161.3.2163_56.peg | -
Tolfenamic Acid M5A beta-glucuronidase | Water + Tolfenamic Acid M5A -> D-glucuronate + Tolfenamic Acid 1B | cytosol | - | 868161.3.2163_56.peg | -
Tolfenamic Acid M5B beta-glucuronidase | Water + Tolfenamic Acid M5B -> D-glucuronate + N-(2-Methyl-3-Chloro-5-Hydroxyphenyl)-Anthranilic Acid | cytosol | - | 868161.3.2163_56.peg | -
N-(2-Methyl-3-Chloro-5-Hydroxyphenyl)-Anthranilic Acid beta-glucuronidase | Water + N-(2-Methyl-3-Chloro-5-Hydroxyphenyl)-Anthranilic Acid -> D-glucuronate + proton + Tolfenamic Acid 1B | cytosol | - | 868161.3.2163_56.peg | -
N-(2-Carboxy-3-Chlorophenyl)-Anthranilic Acid beta-glucuronidase | Water + N-(2-Carboxy-3-Chlorophenyl)-Anthranilic Acid -> D-glucuronate + proton + Tolfenamic Acid 4 | cytosol | - | 868161.3.2163_56.peg | -
N-(2-Methyl-3-Chloro-4-Metoxyphenyl)-Anthranilic Acid beta-glucuronidase | Water + N-(2-Methyl-3-Chloro-4-Metoxyphenyl)-Anthranilic Acid -> D-glucuronate + proton + Tolfenamic Acid 1X | cytosol | - | 868161.3.2163_56.peg | -
Telmisartan Glucuronide beta-glucuronidase | Water + Telmisartan Glucuronide -> D-glucuronate + proton + Telmisartan | cytosol | - | 868161.3.2163_56.peg | -
Tolcapone N-Acetyl Amino Glucuronide beta-glucuronidase | Water + Tolcapone N-Acetyl Amino Glucuronide -> D-glucuronate + Tolcapone N-Acetyl Amino Metabolite | cytosol | - | 868161.3.2163_56.peg | -
Tolcapone Amine Glucuronide beta-glucuronidase | Water + Tolcapone Amine Glucuronide -> D-glucuronate + Tolcapone Amine Derivative | cytosol | - | 868161.3.2163_56.peg | -
Tolcapone 3-Beta-D-Glucuronide beta-glucuronidase | Water + Tolcapone 3-Beta-D-Glucuronide -> D-glucuronate + Tolcapone | cytosol | - | 868161.3.2163_56.peg | -
Tempol 1-O-Glucuronide And 4-O-Glucoside beta-glucuronidase | Water + Tempol 1-O-Glucuronide And 4-O-Glucoside -> D-glucuronate + proton + Tempol 4-O-Glucoside | cytosol | - | 868161.3.2163_56.peg | -
Tempol 4-O-Glucuronide beta-glucuronidase | Water + Tempol 4-O-Glucuronide -> D-glucuronate + proton + Tempol Hydroxylamine | cytosol | - | 868161.3.2163_56.peg | -
thiomethyl-sulphoxide-acetaminophen-glucuronide beta-glucuronidase | Water + thiomethyl-sulphoxide-acetaminophen-glucuronide -> D-glucuronate + thiomethyl-sulphoxide-conjugate-acetaminophen | cytosol | - | 868161.3.2163_56.peg | -
Eltrombopag M3 (Glucuronide Conjugate) beta-glucuronidase | 2 S-Adenosyl-L-homocysteine + Eltrombopag M3 (Glucuronide Conjugate) + 4 proton + 2 Nicotinamide adenine dinucleotide - reduced -> 2 S-Adenosyl-L-methionine + D-glucuronate + 2 Nicotinamide adenine dinucleotide + Sb-611855 (Intermediate Of M3) | cytosol | - | 868161.3.2163_56.peg | -
glucuronide-conjugate of 3-methoxy-acetaminophen beta-glucuronidase | S-Adenosyl-L-methionine + glucuronide-conjugate of 3-methoxy-acetaminophen + Water -> 3-methoxy-acetaminophen + S-Adenosyl-L-homocysteine + D-glucuronate + proton | cytosol | - | 868161.3.2163_56.peg | -

Subsystem: Drug metabolism